Path2Models BMID000000141162: Citrate cycle (TCA cycle)
Organism: Pseudomonas aeruginosa (strain PA7)
26 reactions and 55 genes.
The model assigns no subsystems; reactions are grouped by the KEGG pathway of their KEGG reaction, so a group may be only a fragment of its pathway. Arrows are two-way because the pipeline did not curate directions.

reaction | equation | compartment | EC | gene rule | PMID
MNXR5404_i: oxalosuccinate carboxy-lyase (2-oxoglutarate-forming) | H(+) + oxalatosuccinate(3-) ⇌ CO(2) + 2-oxoglutarate | intracellular | 1.1.1.41, 1.1.1.42, 4.1.1.- | PSPA7_2583 or PSPA7_2584 or MetaCyc_GHMY_2583_MONOMER or MetaCyc_GHMY_2584_MONOMER | -
MNXR59171_i: R00621 | 2 H(+) + 2-oxoglutarate + Thiamine diphosphate ⇌ CO(2) + 3-Carboxy-1-hydroxypropyl-ThPP | intracellular | 1.2.4.2 | PSPA7_3689 or PSPA7_2991 or PSPA7_3687 or PSPA7_3688 | -
MNXR59473_i: R03316 | [Dihydrolipoyllysine-residue succinyltransferase] S-succinyldihydrolipoyllysine + Thiamine diphosphate ⇌ 3-Carboxy-1-hydroxypropyl-ThPP + Enzyme N6-(lipoyl)lysine | intracellular | 1.2.4.2 | PSPA7_3689 or PSPA7_2991 or PSPA7_3687 or PSPA7_3688 | -
MNXR59470_i: R03270 | H(+) + [Dihydrolipoyllysine-residue acetyltransferase] S-acetyldihydrolipoyllysine + Thiamine diphosphate ⇌ 2-Hydroxyethyl-ThPP + Enzyme N6-(lipoyl)lysine | intracellular | 1.2.4.1 | PSPA7_0936 or PSPA7_0937 or PSPA7_1709 or PSPA7_1710 or PSPA7_5751 or PSPA7_0935 or PSPA7_1711 or PSPA7_2991 or PSPA7_3687 or PSPA7_5752 | -
MNXR59103_i: pyruvate:thiamin diphosphate acetaldehydetransferase (decarboxylating) | H(+) + H(+) + pyruvate + Thiamine diphosphate ⇌ CO(2) + 2-Hydroxyethyl-ThPP | intracellular | 1.2.4.1, 2.2.1.6, 4.1.1.1 | PSPA7_0936 or PSPA7_0937 or PSPA7_1709 or PSPA7_1710 or PSPA7_5751 or PSPA7_0913 or PSPA7_3250 or PSPA7_3922 or PSPA7_5409 or PSPA7_5410 or PSPA7_0935 or PSPA7_1711 or PSPA7_2991 or PSPA7_3687 or PSPA7_5752 or MetaCyc_GHMY_1710_MONOMER or MetaCyc_GHMY_6069_MONOMER or MetaCyc_GHMY_1709_MONOMER or MetaCyc_GHMY_5749_MONOMER | -
MNXR4383_i: ATP:oxaloacetate carboxy-lyase (transphosphorylating;phosphoenolpyruvate-forming) | CO(2) + ADP + phosphoenolpyruvate ⇌ ATP + oxaloacetate | intracellular | 4.1.1.49 | PSPA7_5935 or PSPA7_1451 or MetaCyc_GHMY_1451_MONOMER or MetaCyc_GHMY_5934_MONOMER | -
MNXR1298_i: acetyl-CoA:oxaloacetate C-acetyltransferase (thioester-hydrolysing) | H2O + acetyl-CoA(4-) + oxaloacetate ⇌ H(+) + CoA + citrate | intracellular | 2.3.3.1, 2.3.3.3, 4.1.3.7 | PSPA7_3694 or PSPA7_4631 or MetaCyc_GHMY_3694_MONOMER | -
MNXR443_i: citrate hydro-lyase (cis-aconitate-forming) | H2O + cis-aconitate(3-) ⇌ citrate | intracellular | 4.2.1.3, 4.2.1.4 | PSPA7_3517 or PSPA7_3768 or PSPA7_4724 or MetaCyc_GHMY_3517_MONOMER or MetaCyc_GHMY_3768_MONOMER | -
MNXR389_i: acetyl-CoA:oxaloacetate C-acetyltransferase [(pro-S)-carboxymethyl-forming, ADP-phosphorylating] | CoA + citrate + ATP ⇌ acetyl-CoA(4-) + oxaloacetate + ADP + phosphate | intracellular | 2.3.3.8, 4.1.3.6 | PSPA7_3694 or PSPA7_4631 | -
MNXR15075_i: acetyl-CoA:enzyme N6-(dihydrolipoyl)lysine S-acetyltransferase | dihydrolipoylprotein + acetyl-CoA(4-) ⇌ CoA + [Dihydrolipoyllysine-residue acetyltransferase] S-acetyldihydrolipoyllysine | intracellular | 2.3.1.12 | PSPA7_0935 or PSPA7_1711 or PSPA7_5752 or PSPA7_0936 or PSPA7_0937 or PSPA7_1709 or PSPA7_1710 or PSPA7_2991 or PSPA7_3687 or PSPA7_5751 | -
MNXR56605_i: pyruvate:ferredoxin 2-oxidoreductase (CoA-acetylating) | H(+) + CO(2) + reduced ferredoxin + acetyl-CoA(4-) ⇌ CoA + oxidized ferredoxin + pyruvate | intracellular | 1.2.7.-, 1.2.7.1 | PSPA7_0935 or PSPA7_0936 or PSPA7_0937 or PSPA7_1709 or PSPA7_1710 or PSPA7_1711 or PSPA7_2991 or PSPA7_3687 or PSPA7_5751 or PSPA7_5752 | -
MNXR3972_i: 2-oxoglutarate:ferredoxin oxidoreductase (decarboxylating) | 2 H(+) + CO(2) + 2 reduced ferredoxin + succinyl-CoA(5-) ⇌ CoA + 2 oxidized ferredoxin + 2-oxoglutarate | intracellular | 1.2.7.3 | PSPA7_2991 or PSPA7_3687 or PSPA7_3688 or PSPA7_3689 | -
MNXR31728_i: Isocitrate:NAD+ oxidoreductase (decarboxylating) | NAD(+) + isocitrate(3-) ⇌ NADH(2-) + CO(2) + 2-oxoglutarate | intracellular | 1.1.1.286, 1.1.1.41 | PSPA7_2583 or PSPA7_2584 | -
MNXR55831_i: GTP:oxaloacetate carboxy-lyase (adding GTP;phosphoenolpyruvate-forming) | H(+) + oxaloacetate + GTP ⇌ CO(2) + GDP(2-) + phosphoenolpyruvate | intracellular | 4.1.1.32 | PSPA7_1451 or PSPA7_5935 or MetaCyc_GHMY_1451_MONOMER | -
MNXR57656_i: ITP:oxaloacetate carboxy-lyase (adding ITP; phosphoenolpyruvate-forming) | H(+) + CO(2) + phosphoenolpyruvate + IDP ⇌ ITP(3-) + oxaloacetate | intracellular | 4.1.1.32, 4.1.1.49 | PSPA7_1451 or PSPA7_5935 | -
MNXR59181_i: Succinate:CoA ligase (IDP-forming) | H(+) + phosphate + IDP + succinyl-CoA(5-) ⇌ CoA + succinate(2-) + ITP(3-) | intracellular | 6.2.1.4 | PSPA7_3685 or PSPA7_3686 | -
MNXR4958_i: Succinate:CoA ligase (ADP-forming) | ADP + phosphate + succinyl-CoA(5-) ⇌ CoA + succinate(2-) + ATP | intracellular | 6.2.1.4, 6.2.1.5 | PSPA7_3685 or PSPA7_3686 | -
MNXR55927_i: Succinate:CoA ligase (GDP-forming) | H(+) + CoA + succinate(2-) + GTP ⇌ GDP(2-) + phosphate + succinyl-CoA(5-) | intracellular | 6.2.1.4 | PSPA7_3685 or PSPA7_3686 | -
MNXR15076_i: succinyl-CoA:enzyme N6-(dihydrolipoyl)lysine S-succinyltransferase | dihydrolipoylprotein + succinyl-CoA(5-) ⇌ CoA + [Dihydrolipoyllysine-residue succinyltransferase] S-succinyldihydrolipoyllysine | intracellular | 2.3.1.61 | PSPA7_3688 or PSPA7_2991 or PSPA7_3687 or PSPA7_3689 | -
MNXR35686_i: Succinate:ubiquinone oxidoreductase | succinate(2-) + Ubiquinone ⇌ Ubiquinol + fumarate(2-) | intracellular | 1.3.5.1 | PSPA7_3690 or PSPA7_3691 or PSPA7_3692 or PSPA7_3693 | -
MNXR2338_i: (S)-malate hydro-lyase (fumarate-forming) | H2O + fumarate(2-) ⇌ (S)-malate | intracellular | 4.2.1.2 | PSPA7_4665 or PSPA7_4902 or PSPA7_5084 or MetaCyc_GHMY_4901_MONOMER or MetaCyc_GHMY_5083_MONOMER or MetaCyc_GHMY_4665_MONOMER | -
MNXR3464_i: (S)-malate:NAD+ oxidoreductase | H(+) + NADH(2-) + oxaloacetate ⇌ NAD(+) + (S)-malate | intracellular | 1.1.1.299, 1.1.1.37, 1.1.1.38 | MetaCyc_GHMY_4140_MONOMER | -
MNXR60456_i: enzyme N6-(dihydrolipoyl)lysine:NAD+ oxidoreductase | H(+) + NADH(2-) + Enzyme N6-(lipoyl)lysine ⇌ dihydrolipoylprotein + NAD(+) | intracellular | 1.8.1.4 | PSPA7_2991 or PSPA7_3687 or PSPA7_3688 or PSPA7_3689 or PSPA7_2992 or PSPA7_2993 or PSPA7_2994 or PSPA7_0935 or PSPA7_0936 or PSPA7_0937 or PSPA7_1709 or PSPA7_1710 or PSPA7_1711 or PSPA7_5751 or PSPA7_5752 | -
MNXR4112_i: Pyruvate:carbon-dioxide ligase (ADP-forming) | pyruvate + ATP + bicarbonate ⇌ H(+) + oxaloacetate + ADP + phosphate | intracellular | 6.4.1.1 | PSPA7_6223 or PSPA7_6224 | -
MNXR35657_i: Isocitrate:NADP+ oxidoreductase | H(+) + oxalatosuccinate(3-) + NADPH ⇌ NADP(+) + isocitrate(3-) | intracellular | 1.1.1.42 | PSPA7_2583 or PSPA7_2584 | -
MNXR30609_i: isocitrate hydro-lyase (cis-aconitate-forming) | H2O + cis-aconitate(3-) ⇌ isocitrate(3-) | intracellular | 4.2.1.3 | PSPA7_3517 or PSPA7_3768 or PSPA7_4724 | -

Genes: PSPA7_0936, PSPA7_0937, PSPA7_1709, PSPA7_1710, PSPA7_5751, PSPA7_0913, PSPA7_3250, PSPA7_3922, PSPA7_5409, PSPA7_5410, PSPA7_0935, PSPA7_1711, PSPA7_2991, PSPA7_3687, PSPA7_5752, MetaCyc_GHMY_1710_MONOMER, MetaCyc_GHMY_6069_MONOMER, MetaCyc_GHMY_1709_MONOMER, MetaCyc_GHMY_5749_MONOMER, PSPA7_3688, PSPA7_3689, PSPA7_2992, PSPA7_2993, PSPA7_2994, PSPA7_5935, PSPA7_1451, MetaCyc_GHMY_1451_MONOMER, MetaCyc_GHMY_5934_MONOMER, PSPA7_3685, PSPA7_3686, PSPA7_2583, PSPA7_2584, MetaCyc_GHMY_2583_MONOMER, MetaCyc_GHMY_2584_MONOMER, PSPA7_4665, PSPA7_4902, PSPA7_5084, MetaCyc_GHMY_4901_MONOMER, MetaCyc_GHMY_5083_MONOMER, MetaCyc_GHMY_4665_MONOMER, PSPA7_3517, PSPA7_3768, PSPA7_4724, MetaCyc_GHMY_3517_MONOMER, MetaCyc_GHMY_3768_MONOMER, PSPA7_3694, PSPA7_4631, MetaCyc_GHMY_3694_MONOMER, PSPA7_6223, PSPA7_6224, PSPA7_3690, PSPA7_3691, PSPA7_3692, PSPA7_3693, MetaCyc_GHMY_4140_MONOMER